Pantothenate and CoA biosynthesis in [Clostridium] sp. CAG:510 (metagenomic species pangenome msp_0273)
Subsystem of Gut microbiome atlas model msp_0273, a genome-scale metabolic model of [Clostridium] sp. CAG:510 (metagenomic species pangenome msp_0273). It holds 11 reactions.
The model file names no subsystems; reactions are grouped by the subsystem or pathway that their identifiers have in BiGG, VMH, KEGG or MetaCyc, so a group may be only a fragment of its pathway.

1. 2-Acetolactate pyruvate-lyase (carboxylating) (rxn00003), EC 2.2.1.6, 4.1.3.18
   2 Pyruvate + H+ → CO2 + ALCTT  (cytosol)

2. 2,3-Dihydroxy-3-methylbutanoate:NADP+ oxidoreductase (isomerizing) (rxn02186), EC 1.1.1.86
   NADPH + H+ + ALCTT → NADP + 2,3-Dihydroxy-isovalerate  (cytosol)

3. 2,3-Dihydroxy-3-methylbutanoate hydro-lyase (rxn00898), EC 4.2.1.9
   2,3-Dihydroxy-isovalerate → H2O + 3-Methyl-2-oxobutanoate  (cytosol)

4. (R)-Pantoate:NADP+ 2-oxidoreductase (rxn01790), EC 1.1.1.169
   NADPH + H+ + 2-Dehydropantoate → NADP + Pantoate  (cytosol)

5. ATP:pantothenate 4'-phosphotransferase (rxn02128), EC 2.7.1.33, 2.7.1.34
   ATP + Pantetheine → ADP + Phosphopantetheine  (cytosol)

6. ATP:pantetheine-4'-phosphate adenylyltransferase (rxn02175), EC 2.7.7.3
   ATP + Phosphopantetheine ⇌ PPi + Dephospho-CoA  (cytosol)

7. ATP:dephospho-CoA 3'-phosphotransferase (rxn00100), EC 2.7.1.24
   ATP + Dephospho-CoA → ADP + CoA  (cytosol)

8. ATP:pantothenate 4'-phosphotransferase (rxn03047), EC 2.7.1.33
   ATP + N-Pantothenoylcysteine ⇌ ADP + (R)-4'-Phosphopantothenoyl-L-cysteine  (cytosol)

9. N-[(R)-4'-Phosphopantothenoyl]-L-cysteine carboxy-lyase (rxn02341), EC 4.1.1.36
   H+ + (R)-4'-Phosphopantothenoyl-L-cysteine → CO2 + Phosphopantetheine  (cytosol)

10. CoA:apo-[acyl-carrier-protein] pantetheinephosphotransferase (rxn06023), EC 2.7.8.7
   CoA + apo-ACP → Adenosine 3-5-bisphosphate + ACP  (cytosol)

11. ATP:pantothenate 4'-phosphotransferase (rxn12510), EC 2.7.1.33
   ATP + PAN → ADP + 4-phosphopantothenate  (cytosol)